Fructose and mannose metabolism - Salinibacterium sp. UTAS2018
KEGG pathway sala00051
Organism: Salinibacterium sp. UTAS2018 (Prokaryotes > Bacteria > Actinomycetota > Salinibacterium)
Derived from the reference map by orthology, which does not show that the pathway is active here.
Class: Metabolism > Carbohydrate metabolism

GDP-Man biosynthesis, Fru-6P => GDP-Man (module M01000, complete in this genome)
(1) D-Fructose 6-phosphate <=> D-Mannose 6-phosphate. D-Mannose 6-phosphate <=> D-Fructose 6-phosphate (R00772, EC 5.3.1.8). Catalysed by mannose-6-phosphate isomerase: manA (ESZ53_05675).
(2) D-Mannose 6-phosphate <=> D-Mannose 1-phosphate (R01818, EC 5.4.2.8). Catalysed by phosphomannomutase: ESZ53_05635, ESZ53_12640.
(3) D-Mannose 1-phosphate => GDP-mannose. GTP + D-Mannose 1-phosphate <=> Diphosphate + GDP-mannose (R00885, EC 2.7.7.13). Catalysed by mannose-1-phosphate guanylyltransferase: ESZ53_12570.

Further reactions
* GDP-mannose => GDP-4-dehydro-6-deoxy-D-mannose. GDP-mannose <=> GDP-4-dehydro-6-deoxy-D-mannose + H2O (R00888, EC 4.2.1.47). Catalysed by GDPmannose 4,6-dehydratase: ESZ53_05665, ESZ53_05670.
* D-Fructose 6-phosphate => D-Fructose 1,6-bisphosphate. ATP + D-Fructose 6-phosphate <=> ADP + D-Fructose 1,6-bisphosphate (R00756, EC 2.7.1.11). Catalysed by 6-phosphofructokinase 2: ESZ53_10175; ATP-dependent phosphofructokinase / diphosphate-dependent phosphofructokinase: ESZ53_10000.
* D-Fructose 1,6-bisphosphate => D-Fructose 6-phosphate. D-Fructose 1,6-bisphosphate + H2O <=> D-Fructose 6-phosphate + Orthophosphate (R00762, EC 3.1.3.11). Catalysed by fructose-1,6-bisphosphatase II: glpX (ESZ53_13350).
* D-Fructose 6-phosphate <=> D-Fructose 1,6-bisphosphate. Diphosphate + D-Fructose 6-phosphate <=> Orthophosphate + D-Fructose 1,6-bisphosphate (R00764, EC 2.7.1.90). Catalysed by ATP-dependent phosphofructokinase / diphosphate-dependent phosphofructokinase: ESZ53_10000.
* D-Fructose 1,6-bisphosphate <=> D-Glyceraldehyde 3-phosphate. D-Fructose 1,6-bisphosphate <=> Glycerone phosphate + D-Glyceraldehyde 3-phosphate (R01068, EC 4.1.2.13). Catalysed by fructose-bisphosphate aldolase, class II: fbaA (ESZ53_13345).
* D-Glyceraldehyde 3-phosphate <=> Glycerone phosphate (R01015, EC 5.3.1.1). Catalysed by triosephosphate isomerase (TIM): ESZ53_02715.
* D-Fructose 1-phosphate <=> Glycerone phosphate + D-Glyceraldehyde (R02568, EC 4.1.2.13). Catalysed by fructose-bisphosphate aldolase, class II: fbaA.
* D-Fructose 1-phosphate => D-Fructose 1,6-bisphosphate. ATP + D-Fructose 1-phosphate <=> ADP + D-Fructose 1,6-bisphosphate (R13203, EC 2.7.1.56). Catalysed by 1-phosphofructokinase: ESZ53_12970.
* D-Fructose => D-Fructose 1-phosphate. Protein N(pi)-phospho-L-histidine + D-Fructose <=> Protein histidine + D-Fructose 1-phosphate (R03232, EC 2.7.1.202). Catalysed by fructose PTS system EIIBC or EIIC component: ESZ53_12965.
* 1,4-beta-D-Mannan => D-Mannose. 1,4-beta-D-Mannan + (n-1) H2O <=> n D-Mannose (R01332, EC 3.2.1.78). Catalysed by mannan endo-1,4-beta-mannosidase: ESZ53_01735.
* L-Rhamnose <=> L-Rhamnulose (R02437, EC 5.3.1.14). Catalysed by L-rhamnose isomerase / sugar isomerase: rhaI (ESZ53_10665).
* L-Rhamnulose => L-Rhamnulose 1-phosphate. ATP + L-Rhamnulose <=> ADP + L-Rhamnulose 1-phosphate (R03014, EC 2.7.1.5). Catalysed by rhamnulokinase: ESZ53_10655.
* D-Sorbitol <=> D-Fructose. D-Sorbitol + NAD+ <=> D-Fructose + NADH + H+ (R00875, EC 1.1.1.14). Catalysed by L-iditol 2-dehydrogenase: ESZ53_03925.
* alpha-D-Glucose <=> D-Fructose (R00878, EC 5.3.1.5). Catalysed by xylose isomerase: ESZ53_14070.
* D-Sorbitol => alpha-D-Glucose. D-Sorbitol + Oxygen <=> alpha-D-Glucose + Hydrogen peroxide (R11620, EC 1.1.3.41). Catalysed by alditol oxidase: ESZ53_09415.
* D-Allose 6-phosphate <=> D-Allulose 6-phosphate (R09030, EC 5.3.1.6). Catalysed by ribose 5-phosphate isomerase B: ESZ53_04270, ESZ53_08615.
* L-Fucose => L-Fucono-1,5-lactone. L-Fucose + NAD+ <=> L-Fucono-1,5-lactone + NADH + H+ (R08926, EC 1.1.1.122). Catalysed by D-threo-aldose 1-dehydrogenase: ESZ53_03935, ESZ53_09210.
* L-Fucono-1,5-lactone => L-Fuconate. L-Fucono-1,5-lactone + H2O <=> L-Fuconate (R10689, EC 3.1.1.120). Catalysed by L-fucono-1,5-lactonase: ESZ53_09195.
* L-Fuconate => 2-Dehydro-3-deoxy-L-fuconate. L-Fuconate <=> 2-Dehydro-3-deoxy-L-fuconate + H2O (R03688, EC 4.2.1.68). Catalysed by L-fuconate dehydratase: ESZ53_09170.
* D-Mannitol 1-phosphate <=> D-Fructose 6-phosphate. D-Mannitol 1-phosphate + NAD+ <=> D-Fructose 6-phosphate + NADH + H+ (R00758, EC 1.1.1.17). Catalysed by mannitol-1-phosphate 5-dehydrogenase: ESZ53_07070.
* Mannitol => D-Mannitol 1-phosphate. Protein N(pi)-phospho-L-histidine + Mannitol <=> Protein histidine + D-Mannitol 1-phosphate (R02704, EC 2.7.1.197). Catalysed by mannitol PTS system EIIA component: ESZ53_07075; mannitol PTS system EIICBA or EIICB component: ESZ53_07080.

Compounds on the reference map, across all species
D-Fructose 6-phosphate; D-Fructose; GDP-mannose; Glycerone phosphate; D-Glyceraldehyde 3-phosphate; D-Mannose; (S)-Lactate; L-Sorbose; alpha-D-Glucose; D-Mannose 6-phosphate; GDP-L-fucose; D-Fructose 1,6-bisphosphate; Mannitol; (S)-Lactaldehyde; Mannan; L-Rhamnose; D-Glyceraldehyde; D-Mannose 1-phosphate; D-Mannitol 1-phosphate; beta-D-Fructose 2,6-bisphosphate; D-Sorbitol; L-Rhamnulose; GDP-D-mannuronate; L-Fucose; D-Fructose 1-phosphate; Sorbitol 6-phosphate; L-Fuculose 1-phosphate; L-Rhamnulose 1-phosphate; GDP-4-dehydro-6-deoxy-D-mannose; Fructan; D-Allose; L-Fuconate; L-Fuculose; (Alginate)n; L-Rhamnonate; L-Rhamnofuranose; 1,4-beta-D-Mannan; Sorbose 1-phosphate; D-Allose 6-phosphate; GDP-6-deoxy-D-talose; L-Fucose 1-phosphate; L-Rhamnono-1,4-lactone; GDP-6-deoxy-D-mannose; beta-D-Fructose 2-phosphate; 2-Dehydro-3-deoxy-L-fuconate; 2-Dehydro-3-deoxy-L-rhamnonate; (beta-D-Mannuronate)n; Oligouronide with 4-deoxy-alpha-L-erythro-hex-4-enopyranuronosyl group; ADP-mannose; 2-(alpha-D-Mannosyl)-3-phosphoglycerate; 2-O-(alpha-D-Mannosyl)-D-glycerate; L-Fucono-1,5-lactone; D-Allulose 6-phosphate; 2,4-Diketo-3-deoxy-L-fuconate; beta-L-Fucopyranose

Modules complete in this genome
* GDP-Man biosynthesis, Fru-6P => GDP-Man (M01000)

Related pathways
* Glycolysis / Gluconeogenesis; Galactose metabolism; Ascorbate and aldarate metabolism; Amino sugar and nucleotide sugar metabolism; Pyruvate metabolism
